Glycolysis/gluconeogenesis in Staphylococcus aureus subsp aureus GR1
Subsystem of AGORA2 Staphylococcus aureus subsp aureus GR1, a genome-scale metabolic model of Staphylococcus aureus subsp aureus GR1, version 2.01. It holds 32 reactions and 31 genes.

- Water + Salicin 6-phosphate -> 2-(Hydroxymethyl)phenol + D-Glucose 6-phosphate in the cytosol. 6-phospho-beta-glucosidase (EC 3.2.1.86), encoded by OOK_RS0110350.
- D-Glucose 6-phosphate <-> beta-D-glucose 6-phosphate in the cytosol. alpha-D-Glucose 6-phosphate ketol-isomerase (EC 5.3.1.9), encoded by OOK_RS0106080.
- beta-D-glucose 6-phosphate <-> D-Fructose 6-phosphate in the cytosol. beta-D-Glucose 6-phosphate ketol-isomerase (EC 5.3.1.9), encoded by OOK_RS0106080.
- ATP + D-Fructose 6-phosphate -> ADP + D-Fructose 1,6-bisphosphate + proton in the cytosol. Phosphofructokinase (EC 2.7.1.11), encoded by 1144272.3.822_22.peg.
- D-Fructose 1,6-bisphosphate <-> Dihydroxyacetone phosphate + Glyceraldehyde 3-phosphate in the cytosol. Fructose-Bisphosphate Aldolase (EC 4.1.2.13), encoded by 1144272.3.1640_5.peg or 1144272.3.365_4.peg.
- Dihydroxyacetone phosphate <-> Glyceraldehyde 3-phosphate in the cytosol. Triose-Phosphate Isomerase (EC 5.3.1.1), encoded by 1144272.3.291_45.peg.
- Glyceraldehyde 3-phosphate + Nicotinamide adenine dinucleotide + hydrogenphosphate <-> 3-Phospho-D-glyceroyl phosphate + proton + Nicotinamide adenine dinucleotide - reduced in the cytosol. Glyceraldehyde-3-Phosphate Dehydrogenase (EC 1.2.1.12, 1.2.1.59), no gene assigned.
- 3-Phospho-D-glyceroyl phosphate + Water -> 3-Phospho-D-glycerate + proton + hydrogenphosphate in the cytosol. Acylphosphatase (EC 3.6.1.7), encoded by OOK_RS0102675.
- 3-Phospho-D-glycerate + ATP <-> 3-Phospho-D-glyceroyl phosphate + ADP in the cytosol. Phosphoglycerate Kinase (EC 2.7.2.3), encoded by 1144272.3.290_30.peg.
- D-Glycerate 2-phosphate <-> 3-Phospho-D-glycerate in the cytosol. Phosphoglycerate Mutase (EC 5.4.2.1, 5.4.2.11, 5.4.2.12), encoded by 1144272.3.1263_33.peg or 1144272.3.292_34.peg.
- D-Fructose 1,6-bisphosphate + Water -> D-Fructose 6-phosphate + hydrogenphosphate in the cytosol. Fructose-Bisphosphatase (EC 3.1.3.11), encoded by 1144272.3.2637_9.peg.
- D-Glucose 6-phosphate <-> D-Fructose 6-phosphate in the cytosol. Glucose-6-Phosphate Isomerase (EC 5.3.1.9), encoded by 1144272.3.1098_27.peg.
- D-Glucose 1-phosphate <-> D-Glucose 6-phosphate in the cytosol. Phosphoglucomutase (EC 5.4.2.2, 5.4.2.5, 5.4.2.8), no gene assigned.
- Water + Salicin 6-phosphate -> 2-(Hydroxymethyl)phenol + beta-D-glucose 6-phosphate in the cytosol. Salicin 6 phosphate glucohydrolase (EC 3.2.1.86), encoded by OOK_RS0110350.
- Arbutin 6-phosphate + Water -> D-Glucose 6-phosphate + Hydroquinone in the cytosol. Arbutin 6-phosphate glucohydrolase (EC 3.2.1.86), encoded by OOK_RS0110350.
- Arbutin 6-phosphate + Water -> beta-D-glucose 6-phosphate + Hydroquinone in the cytosol. Arbutin 6-phosphate glucohydrolase (EC 3.2.1.86), encoded by OOK_RS0110350.
- Ethanol + Nicotinamide adenine dinucleotide <-> Acetaldehyde + proton + Nicotinamide adenine dinucleotide - reduced in the cytosol. alcohol dehydrogenase (ethanol) (EC 1.1.1.1, 1.1.1.71), encoded by OOK_RS0109760 or OOK_RS0100755.
- Acetaldehyde + Water + Nicotinamide adenine dinucleotide -> Acetate + 2 proton + Nicotinamide adenine dinucleotide - reduced in the cytosol. Aldehyde Dehydrogenase (Acetaldehyde, NAD) (EC 1.2.1.3, 1.2.1.5), encoded by OOK_RS0109025 or OOK_RS0109385.
- Acetate + ATP + Coenzyme A -> Acetyl-CoA + AMP + Diphosphate in the cytosol. Acetyl Coenzyme A Synthetase (EC 6.2.1.1), encoded by OOK_RS0104395.
- S-Acetyldihydrolipoamide + Coenzyme A <-> Acetyl-CoA + dihydrolipoamide in the cytosol. pyruvate dehydrogenase (dihydrolipoamide) reversible (EC 2.3.1.12), encoded by OOK_RS0103625.
- dihydrolipoamide + Nicotinamide adenine dinucleotide -> proton + lipoamide + Nicotinamide adenine dinucleotide - reduced in the cytosol. pyruvate dehydrogenase (dihydrolipoamide dehydrogenase) (EC 1.8.1.4), encoded by OOK_RS0105480 or OOK_RS0103630 or OOK_RS0100685.
- Acetaldehyde + Thiamine diphosphate <-> Hydroxy ethyl Thiamin diphosphate in the cytosol. Thiamin diphosphate carboxylase, encoded by OOK_RS0109960.
- D-Glyceraldehyde + Water + Nicotinamide adenine dinucleotide -> D-glycerate + 2 proton + Nicotinamide adenine dinucleotide - reduced in the cytosol. aldehyde dehydrogenase D glyceraldehyde NAD, encoded by OOK_RS0109385 or OOK_RS0109025.
- 6-Phospho-beta-D-glucosyl-(1,4)-D-glucose + Water -> D-Glucose 6-phosphate + D-glucose in the cytosol. 6-phospho-beta-glucosidase (EC 3.2.1.86), encoded by OOK_RS0110350.
- beta D-glucose <-> D-glucose in the cytosol. aldose 1-epimerase (glucose), reversible (EC 5.1.3.3), encoded by OOK_RS0107370.
- ATP + D-glucose -> ADP + D-Glucose 6-phosphate + proton in the cytosol. Hexokinase (D-Glucose:ATP) (EC 2.7.1.1, 2.7.1.2), encoded by OOK_RS0105335.
- D-Glycerate 2-phosphate <-> Water + Phosphoenolpyruvate in the cytosol. Enolase (EC 4.2.1.11), encoded by 1144272.3.293_3.peg.
- ADP + proton + Phosphoenolpyruvate -> ATP + Pyruvate in the cytosol. Pyruvate Kinase (EC 2.7.1.40), encoded by 1144272.3.823_36.peg.
- L-lactate + Nicotinamide adenine dinucleotide <-> proton + Nicotinamide adenine dinucleotide - reduced + Pyruvate in the cytosol. L-Lactate Dehydrogenase (EC 1.1.1.27), encoded by OOK_RS0110215 or OOK_RS0102150.
- ATP + D-Fructose 1-phosphate -> ADP + D-Fructose 1,6-bisphosphate + proton in the cytosol. fructose-1-phosphate kinase (EC 2.7.1.56), encoded by OOK_RS0101235 and OOK_RS0113200.
- ATP + beta D-glucose -> ADP + beta-D-glucose 6-phosphate + proton in the cytosol. ATPD-glucose 6-phosphotransferase (EC 2.7.1.1), encoded by OOK_RS0105335.
- ATP + D-Tagatose 6-phosphate -> ADP + proton + D-Tagatose 1,6-biphosphate in the cytosol. Phosphofructokinase (EC 2.7.1.11), encoded by (OOK_RS0113200 and OOK_RS0101235) or OOK_RS0104585.